Valine, leucine, and isoleucine metabolism in Brachyspira pilosicoli B2904
Subsystem of AGORA 1.03 Brachyspira pilosicoli B2904, a genome-scale metabolic model of Brachyspira pilosicoli B2904. It holds 26 reactions and 21 genes.

1. dihydroxy-acid dehydratase (2,3-dihydroxy-3-methylbutanoate), EC 4.2.1.9
   (R)-2,3-Dihydroxy-3-methylbutanoate => 3-methyl-2-oxobutanoate + H2O  (cytosol)
   Genes: 1133568.3.peg.871

2. 3-methyl-2-oxobutanoate synthase
   3-Carboxy-3-hydroxy-4-methylpentanoate + CoA + H+ <=> 3-methyl-2-oxobutanoate + Acetyl-CoA + H2O  (cytosol)
   Genes: 1133568.3.peg.1486

3. Valine dehydrogenase (NAD+)
   H2O + NAD+ + L-valine <=> 3-methyl-2-oxobutanoate + H+ + NADH + Ammonium  (cytosol)
   Genes: g.24488.CDS.2164 or g.24488.CDS.2547

4. 2-oxoisovalerate dehydrogenase (acylating; 3-methyl-2-oxobutanoate), EC 1.2.1.25
   3-methyl-2-oxobutanoate + CoA + NAD+ => CO2 + isobutyryl-CoA(4-) + NADH  (cytosol)

5. acyl-CoA dehydrogenase (Isobutiryl-CoA), EC 1.3.99.2
   2 isobutyryl-CoA(4-) + O2 => 2 2-Methylprop-2-enoyl-CoA + 2 H2O  (cytosol)
   Genes: g.24488.CDS.2396 or g.24488.CDS.2179 or g.24488.CDS.12

6. 3 hydroxyisobutyrate dehydrogenase
   3-hydroxy-2-methylpropanoate + NAD+ => 2-methyl-3-oxopropanoate + H+ + NADH  (cytosol)
   Genes: g.24488.CDS.2160

7. 3-isopropylmalate dehydrogenase (EC 1.1.1.85)
   3-Carboxy-2-hydroxy-4-methylpentanoate + NAD+ <=> 3-Carboxy-4-methyl-2-oxopentanoate + H+ + NADH  (cytosol)
   Genes: 1133568.3.peg.1483

8. 2-Oxo-4-methyl-3-carboxypentanoate decarboxylation, EC 1.1.1.85
   3-Carboxy-4-methyl-2-oxopentanoate + H+ => 4-methyl-2-oxopentanoate + CO2  (cytosol)
   Genes: g.24488.CDS.1045

9. L-leucine:NAD+ oxidoreductase(deaminating), EC 1.4.1.9
   H2O + L-leucine + NAD+ <=> 4-methyl-2-oxopentanoate + H+ + NADH + Ammonium  (cytosol)
   Genes: 1133568.3.peg.2250 or 1133568.3.peg.2251

10. 2-oxoisovalerate dehydrogenase (acylating; 4-methyl-2-oxopentaoate), EC 1.2.1, 1.2.1.25
   4-methyl-2-oxopentanoate + CoA + NAD+ <=> CO2 + Isovaleryl-CoA + NADH  (cytosol)
   Genes: unknown gene

11. 3-isopropylmalate dehydratase, EC 4.2.1.33
   3-Carboxy-2-hydroxy-4-methylpentanoate <=> 2-Isopropylmaleate + H2O  (cytosol)
   Genes: 1133568.3.peg.1484 or 1133568.3.peg.1485

12. 2-isopropylmalate hydratase, EC 4.2.1.33
   2-Isopropylmaleate + H2O <=> 3-Carboxy-3-hydroxy-4-methylpentanoate  (cytosol)
   Genes: g.24488.CDS.1164 or g.24488.CDS.1010 or (g.24488.CDS.1010 and g.24488.CDS.1164)

13. ketol-acid reductoisomerase (2,3-dihydroxy-3-methylbutanoate), EC 1.1.1.383, 1.1.1.86
   (R)-2,3-Dihydroxy-3-methylbutanoate + NADP+ <=> (S)-2-Acetolactate + H+ + NADPH  (cytosol)
   Genes: 1133568.3.peg.1487

14. 2-Acetolactate pyruvate-lyase (carboxylating), EC 2.2.1.6
   (S)-2-Acetolactate + Thiamine diphosphate <=> Hydroxy ethyl Thiamin diphosphate + pyruvate  (cytosol)
   Genes: 1133568.3.peg.1488 or 1133568.3.peg.1489

15. (S)-2-Aceto-2-hydroxybutanoate pyruvate-lyase (carboxylating)
   2-Oxobutanoate + Hydroxy ethyl Thiamin diphosphate <=> (S)-2-Aceto-2-hydroxybutanoate + Thiamine diphosphate  (cytosol)
   Genes: 1133568.3.peg.1488 or 1133568.3.peg.1489

16. (S)-2-Aceto-2-hydroxybutanoate isomerase
   (S)-2-Aceto-2-hydroxybutanoate <=> (R)-3-Hydroxy-3-methyl-2-oxopentanoate  (cytosol)
   Genes: g.24488.CDS.1952 or g.24488.CDS.1952

17. (R)-2,3-Dihydroxy-3-methylpentanoate:NADP+ oxidoreductase
   (R)-2,3-Dihydroxy-3-methylpentanoate + NADP+ <=> (R)-3-Hydroxy-3-methyl-2-oxopentanoate + H+ + NADPH  (cytosol)
   Genes: g.24488.CDS.1952 or g.24488.CDS.1952

18. ketol-acid reductoisomerase (2-Acetolactate), EC 1.1.1.86
   (S)-2-Aceto-2-hydroxybutanoate + H+ + NADPH <=> (R)-2,3-Dihydroxy-3-methylpentanoate + NADP+  (cytosol)
   Genes: 1133568.3.peg.1487

19. Dihydroxy-acid dehydratase (2,3-dihydroxy-3-methylpentanoate), EC 4.2.1.9
   (R)-2,3-Dihydroxy-3-methylpentanoate => 3-methyl-2-oxopentanoate + H2O  (cytosol)
   Genes: 1133568.3.peg.871

20. ile-L[c]:nad[c]+ oxidoreductase(deaminating)
   H2O + L-isoleucine + NAD+ <=> 3-methyl-2-oxopentanoate + H+ + NADH + Ammonium  (cytosol)
   Genes: 1133568.3.peg.2250 or 1133568.3.peg.2251

21. 2-oxoisovalerate dehydrogenase (acylating; 3-methyl-2-oxopentanoate), EC 1.2.1, 1.2.1.25
   3-methyl-2-oxopentanoate + CoA + NAD+ => 2-methylbutanoyl-CoA(4-) + CO2 + NADH  (cytosol)
   Genes: unknown gene

22. (S)-2-methylbutanoyl-CoA:oxygen 2,3-oxidoreductase, EC 1.3.99.2
   2 2-methylbutanoyl-CoA(4-) + O2 => 2 2-methylcrotonoyl-CoA(4-) + 2 H2O  (cytosol)
   Genes: g.24488.CDS.12 or g.24488.CDS.2179 or g.24488.CDS.2396

23. pyruvatethiamin diphosphate acetaldehydetransferase
   H+ + pyruvate + Thiamine diphosphate => CO2 + Hydroxy ethyl Thiamin diphosphate  (cytosol)
   Genes: 1133568.3.peg.1488 or 1133568.3.peg.1489

24. (S)-2-Acetolactate isomerase
   (S)-2-Acetolactate <=> 2-Oxo-3-hydroxyisovalerate  (cytosol)
   Genes: g.24488.CDS.1952

25. ketol-acid reductoisomerase (2,3-dihydroxy-3-methylbutanoate)
   (R)-2,3-Dihydroxy-3-methylbutanoate + NADP+ <=> 2-Oxo-3-hydroxyisovalerate + H+ + NADPH  (cytosol)
   Genes: 1133568.3.peg.1487

26. 2-Methylacetyl-CoA thiolase, EC 2.3.1.16, 2.3.1.9
   2-methylacetoacetyl-CoA(4-) + CoA => Acetyl-CoA + Propanoyl-CoA  (cytosol)
   Genes: g.24488.CDS.2347